651822.3 (emmamglass/ProbioticsAndWomensHealth): Methane metabolism
Organism: Fretibacterium fastidiosum
10 reactions and 12 genes.
The model file names no subsystems; reactions are grouped by the subsystem or pathway that their identifiers have in BiGG, VMH, KEGG or MetaCyc, so a group may be only a fragment of its pathway.
Gene identifiers with a prefix, such as sbr:SY1_01910, appear to be sequence matches in KEGG and can belong to other species.

1. 5,10-methylenetetrahydromethanopterin:glycine hydroxymethyltransferase, EC 2.1.2.-, 2.1.2.1
   H4MPT + L-Serine <-> 5,10-Methylenetetrahydromethanopterin + H2O + Glycine  (cytosol)
   Genes: sbr:SY1_01910 or sbr:SY1_16250

2. GTP:2-phospho-L-lactate guanylyltransferase, EC 2.7.7.68
   (2S)-2-(phosphonatooxy)propanoate + GTP <-> PPi + lactyl-(2)-diphospho-(5')-guanosine  (cytosol)
   Genes: hall:LC1Hm_0631

3. (2S)-Lactyl-2-Diphospho-5'-Guanosine:7,8-Didemethyl-8-Hydroxy-5-Deazariboflavin Lactylphosphotransferase, EC 2.7.8.28
   7,8-didemethyl-8-hydroxy-5-deazariboflavin + lactyl-(2)-diphospho-(5')-guanosine -> 10-[(2S,3S,4R)-5-{[(1S)-1-carboxylatoethyl phosphonato]oxy}-2,3,4-trihydroxypentyl]-8-hydroxy- 2,4-dioxo-2H,3H,4H,10H-pyrimido[4,5-b]quinolin-3-ide + H+ + GMP  (cytosol)
   Genes: oek:FFI11_000580

4. L-glutamate:coenzyme F420-0 ligase (GDP-forming), EC 6.3.2.31
   L-Glutamate + GTP + 10-[(2S,3S,4R)-5-{[(1S)-1-carboxylatoethyl phosphonato]oxy}-2,3,4-trihydroxypentyl]-8-hydroxy- 2,4-dioxo-2H,3H,4H,10H-pyrimido[4,5-b]quinolin-3-ide -> Coenzyme F420-1 + Phosphate + GDP + H+  (cytosol)
   Genes: mzh:Mzhil_0067 or alo:CRK59729

5. L-glutamate:coenzyme F420-1 ligase (GDP-forming), EC 6.3.2.34
   Coenzyme F420-1 + L-Glutamate + GTP -> Coenzyme F420 + Phosphate + GDP + H+  (cytosol)
   Genes: mzh:Mzhil_0067 or alo:CRK59729

6. rxn07849, EC 1.2.99.5
   Formylmethanofuran + H2O <-> Methanofuran + Formate  (cytosol)
   Genes: dfi:AXF13_04520

7. Formate dehydrogenase (NADP+), EC 1.17.1.10, 1.2.1.43
   NADP + Formate -> NADPH + CO2  (cytosol)
   Genes: psel:GM415_12865

8. Fructose-Bisphosphate Aldolase, Putative, EC 4.1.2.13
   Glycerone-phosphate + Glyceraldehyde3-phosphate <-> D-fructose-1,6-bisphosphate  (cytosol)
   Genes: sbr:SY1_15090

9. Phosphofructokinase, EC 2.7.1.11
   D-fructose-6-phosphate + ATP <-> D-fructose-1,6-bisphosphate + ADP + H+  (cytosol)
   Genes: sbr:SY1_23480 or sbr:SY1_08210

10. Fructose-1,6-Bisphosphatase, Putative / D-Fructose-1,6-Bisphosphate 1-Phosphohydrolase, Putative / Fbpase, Putative, EC 3.1.3.11
   H2O + D-fructose-1,6-bisphosphate <-> Phosphate + D-fructose-6-phosphate  (cytosol)
   Genes: sbr:SY1_01900